GCF_900176115_Pa (hariszaf/metabolic_toy_model): genome-scale metabolic model of an organism or community that the file does not name
File GCF_900176115_Pa.xml in the GitHub repository hariszaf/metabolic_toy_model.

The model has 1177 reactions, 862 metabolites and 426 genes. Metabolites by compartment: cytosol 588, extracellular space 138, periplasm 136.
The model file names no subsystems; reactions are grouped by the subsystem or pathway that their identifiers have in BiGG, VMH, KEGG or MetaCyc, so a group may be only a fragment of its pathway.

Subsystems (reactions, genes):
- Reactions with no subsystem: 147, 7
- Nucleotide Salvage Pathway: 93, 47
- Cofactor and Prosthetic Group Biosynthesis: 82, 46
- Transport: 81, 80
- Glycerophospholipid metabolism: 79, 7
- Transport, Inner Membrane: 78, 19
- Alternate Carbon Metabolism: 40, 24
- Transport, Outer Membrane Porin: 36, 0
- Nucleotide Metabolism: 32, 6
- Cell Envelope Biosynthesis: 27, 17
- Purine and Pyrimidine Biosynthesis: 27, 23
- Transport, extracellular: 26, 15
- Inorganic Ion Transport and Metabolism: 19, 15
- Arginine and proline metabolism: 17, 11
- Glycolysis / Gluconeogenesis: 15, 13
- Amino Acid Metabolism: 14, 3
- Methionine Metabolism: 13, 7
- Folate Metabolism: 13, 10
- Tyrosine, Tryptophan, and Phenylalanine Metabolism: 12, 10
- Butanoate metabolism: 11, 5
- Murein Recycling: 11, 2
- ATP-driven transport: 11, 5
- Threonine and Lysine Metabolism: 11, 12
- Pyruvate metabolism: 9, 14
- Transport, Outer Membrane: 9, 0
- Purine metabolism: 9, 5
- Cofactor and Prosthetic Group Metabolism: 9, 6
- Exchange and demand reactions: 8, 0
- Cysteine Metabolism: 8, 6
- Pentose phosphate pathway: 8, 6
- Glycine and Serine Metabolism: 7, 12
- Nitrogen metabolism: 7, 4
- Oxidative Phosphorylation: 7, 5
- Pyrimidine metabolism: 7, 6
- Histidine metabolism: 7, 9
- Murein Biosynthesis: 7, 6
- Secondary transporters: 6, 7
- Membrane Lipid Metabolism: 6, 9
- Methylglyoxal Metabolism: 6, 4
- Valine, leucine and isoleucine degradation: 6, 3
- Metabolite Repair: 6, 1
- Aromatic Compound degradation: 5, 0
- Iron uptake and metabolism: 5, 1
- Valine, leucine, and isoleucine metabolism: 5, 4
- PHAs Metabolism: 4, 0
- Lipids: 4, 5
- Fatty Acid Degradation: 4, 1
- Lysine biosynthesis: 4, 2
- Alanine and Aspartate Metabolism: 4, 4
- Alternate Carbon and Nitrogen source, Nucleotide Metabolism: 4, 0
- Alternate Carbon and Nitrogen source, Amines and Polyamines Metabolism: 4, 0
- Glutamate metabolism: 4, 6
- Amino acids and related molecules: 4, 3
- Nucleotides and nucleic acids: 3, 3
- Cell Envelope Biosynthesis, Cellulose Metabolism: 3, 0
- Glyoxylate and dicarboxylate metabolism: 3, 3
- Fatty Acid Metabolism: 3, 0
- Terpenoid backbone biosynthesis: 3, 2
- Lipid Metabolism: 3, 2
- Transport of unknown mechanism: 3, 0
- Fatty acid synthesis: 3, 4
- NAD Metabolism: 3, 3
- 1 2 Propanediol Catabolism: 2, 1
- Pantothenate and CoA biosynthesis: 2, 0
- Ubiquinone and other terpenoid-quinone biosynthesis: 2, 0
- Alanine, aspartate and glutamate metabolism: 2, 1
- Fructose and mannose metabolism: 2, 1
- Selenoamino acid metabolism: 2, 1
- Coenzymes and prosthetic groups: 2, 1
- Glycine, serine and threonine metabolism: 2, 0
- Redox Metabolism: 2, 1
- Aromatic Compounds Degradation, Phenylacetyl CoA Catabolom: 2, 1
- Membrane bioenergetics: 2, 2
- Folate biosynthesis: 2, 1
- Glycerolipid metabolism: 2, 1
- Phosphate and sulfur: 2, 0
- Oxidoreduction of electron transfer metabolites: 2, 2
- Carbohydrates and related molecules: 2, 0
- Channel-type facilitator: 2, 4
- Biomass and maintenance functions: 2, 1
- Central Metabolism: 2, 2
- Anaplerotic Reactions: 2, 2
- Alternate Carbon: 1, 1
- Riboflavin metabolism: 1, 1
- IMP Biosynthesis: 1, 1
- Carbohydrate Metabolism: 1, 1
- Starch and sucrose metabolism: 1, 0
- Other function: 1, 0
- Fatty acid activation: 1, 0
- Energy Production and Conversion: 1, 0
- Energy Metabolism: 1, 1
- One carbon pool by folate: 1, 1
- Cholesterol metabolism: 1, 1
- PEP-dependent transporter: 1, 0
- Galactose metabolism: 1, 1
- Glyoxylate Metabolism: 1, 1
- Hydrogen production: 1, 0
- Nitrite metabolism: 1, 1
- Teichoic acid biosynthesis: 1, 0
- Fatty acid elongation: 1, 3
- Citric Acid Cycle: 1, 1
- Nicotinate and nicotinamide metabolism: 1, 1
- Other: 1, 0
- Stickland Reaction: 1, 0
- TCA cycle: 1, 3
- Propanoate metabolism: 1, 1
- CoA Biosynthesis: 1, 1
- Purine metabolism (De novo): 1, 1
- Translation: 1, 1
- Transport, solvent extrusion: 1, 0
- Sulfur metabolism: 1, 0
- Aminosugar metabolism: 1, 1
- Amino sugar and nucleotide sugar metabolism: 1, 1
- Pyrimidine catabolism: 1, 0

Biomass reaction Biomass reaction: 0.000223 10-Formyltetrahydrofolate + 0.513689 L-Alanine + 0.000223 S-Adenosyl-L-methionine + 0.295792 L-Arginine + 0.241055 L-Asparagine + 0.241055 L-Aspartate + 54.1248 ATP + 0.005205 Calcium + 0.005205 Chloride + 0.000576 Coenzyme A + 0.0001 Co2+ + 0.133508 CTP + 0.000709 Copper + 0.09158 L-Cysteine + 0.026166 DATP + 0.027017 DCTP + 0.027017 DGTP + 0.026166 DTTP + 0.000223 Flavin adenine dinucleotide oxidized + 0.006715 Fe2+ + 0.007808 Iron (Fe3+) + 0.26316 L-Glutamine + 0.26316 L-Glutamate + 0.612638 Glycine + 0.215096 GTP + 48.6015 H2O + 0.094738 L-Histidine + 0.290529 L-Isoleucine + 0.195193 Potassium + 0.450531 L-Leucine + 0.343161 L-Lysine + 0.153686 L-Methionine + 0.008675 Magnesium + 0.000223 5,10-Methylenetetrahydrofolate + 0.000691 Manganese + 0.0001 Menaquinol 8 + 0.001831 Nicotinamide adenine dinucleotide + 0.000447 Nicotinamide adenine dinucleotide phosphate + 0.185265 L-Phenylalanine + 0.221055 L-Proline + 0.000223 Pyridoxal 5'-phosphate + 0.000223 Riboflavin C17H20N4O6 + 0.215792 L-Serine + 0.004338 Sulfate + 0.000223 5,6,7,8-Tetrahydrofolate + 0.000223 Thiamine diphosphate + 0.253687 L-Threonine + 0.056843 L-Tryptophan + 0.137896 L-Tyrosine + 0.1 Undecaprenyl-diphospho-N-acetylmuramoyl-(N-acetylglucosamine)-L-ala-D-glu-meso-2,6-diaminopimeloyl-D-ala-D-ala + 0.144104 UTP + 0.423162 L-Valine + 0.000341 Zinc => 53.95 ADP + 53.95 H+ + 53.9457 Phosphate + 0.773903 Diphosphate